One subsystem of L_lactis_310 (DriesClose/Validation-PaRMMoSaHN), a genome-scale metabolic model of an organism or community that the file does not name: 17 reactions and 5 genes.

- NAD + Ethanol <-> H+ + NADH + Acetaldehyde in the cytosol. Ethanol:NAD+ oxidoreductase (EC 1.1.1.1), encoded by MAHDIM_12250.
- NAD + Glycerol <-> H+ + NADH + D-Glyceraldehyde in the cytosol. Glycerol:NAD+ oxidoreductase (EC 1.1.1.1), encoded by MAHDIM_01965 or MAHDIM_02315 or MAHDIM_10890 or MAHDIM_12250.
- NAD + Retinol <-> H+ + NADH + Retinal in the cytosol. Retinol:NAD+ oxidoreductase (EC 1.1.1.1), encoded by MAHDIM_00735 or MAHDIM_12250.
- H+ + NADH + Propanal <-> NAD + Optal in the cytosol. Propane-1,3-diol:NAD+ 1-oxidoreductase (EC 1.1.1.1), encoded by MAHDIM_12250.
- NAD + 2-phenylethanol <-> H+ + NADH + alpha-Tolualdehyde in the cytosol. Phenylethylalcohol:NAD+ oxidoreductase (EC 1.1.1.1), encoded by MAHDIM_12250.
- NAD + Tyrosol <-> H+ + NADH + 4-Hydroxyphenylacetaldehyde in the cytosol. 4-Hydroxyphenylethanol:NAD+ oxidoreductase (EC 1.1.1.1), encoded by MAHDIM_12250.
- NAD + 5beta-Cholestane-3alpha,7alpha,26-triol <-> H+ + NADH + 3alpha,7alpha-Dihydroxy-5beta-cholestan-26-al in the cytosol. rxn03282 (EC 1.1.1.1), encoded by MAHDIM_12250.
- NAD + 3,4-Dihydroxyphenylethyleneglycol <-> H+ + NADH + 3,4-Dihydroxymandelaldehyde in the cytosol. 3,4-Dihydroxyphenylethyleneglycol:NAD+ oxidoreductase (EC 1.1.1.1), encoded by MAHDIM_12250.
- NAD + Isoamyl alcohol <-> H+ + NADH + 3-Methylbutanal in the cytosol. 3-Methylbutanol:NAD(P) oxidoreductase (EC 1.1.1.1), encoded by MAHDIM_12250.
- NAD + 1-Naphthalenemethanol <-> H+ + NADH + 1-Naphthaldehyde in the cytosol. 1-hydroxymethylnaphthalene:NAD+ oxidoreductase (EC 1.1.1.1), encoded by MAHDIM_12250.
- NAD + (2-Naphthyl)methanol <-> H+ + NADH + 2-Naphthaldehyde in the cytosol. (2-naphthyl)methanol:NAD+ oxidoreductase (EC 1.1.1.1), encoded by MAHDIM_12250.
- H+ + NADH + Chloral hydrate -> H2O + NAD + Trichloroethanol in the cytosol. Trichloroethanol:NAD+ oxidoreductase (EC 1.1.1.1), encoded by MAHDIM_12250.
- H+ + NADH + Aldophosphamide <-> NAD + Alcophosphamide in the cytosol. alcophosphamide:NAD+ oxidoreductase (EC 1.1.1.1), encoded by MAHDIM_12250.
- NAD + 2-Phenyl-1,3-propanediol monocarbamate <-> H+ + NADH + 3-Carbamoyl-2-phenylpropionaldehyde in the cytosol. 2-phenyl-1,3-propanediol monocarbamate:NAD+ oxidoreductase (EC 1.1.1.1), encoded by MAHDIM_12250.
- NAD + 4-Hydroxy-5-phenyltetrahydro-1,3-oxazin-2-one <-> H+ + NADH + 5-Phenyl-1,3-oxazinane-2,4-dione in the cytosol. 4-hydroxy-5-phenyltetrahydro-1,3-oxazin-2-one:NAD+ oxidoreductase (EC 1.1.1.1), encoded by MAHDIM_12250.
- NAD + trans-3-Chloro-2-propene-1-ol <-> H+ + NADH + 3-Chloroallyl aldehyde in the cytosol. trans-3-Chloro-2-propene-1-ol:NAD+ oxidoreductase (EC 1.1.1.1), encoded by MAHDIM_12250.
- NAD + cis-3-Chloro-2-propene-1-ol <-> H+ + NADH + cis-3-Chloroallyl aldehyde in the cytosol. cis-3-Chloro-2-propene-1-ol:NAD+ oxidoreductase (EC 1.1.1.1), encoded by MAHDIM_12250.

Genes: MAHDIM_12250, MAHDIM_01965, MAHDIM_02315, MAHDIM_10890, MAHDIM_00735

Subsystem: acetaldehyde biosynthesis I